ecModel (SysBioChalmers/EnzymeConstrained_humanModels): Fatty acid elongation (even-chain)
Organism: Homo sapiens
20 reactions and 15 genes.
The model file names no subsystems; reactions are grouped by the subsystem or pathway that their identifiers have in BiGG, VMH, KEGG or MetaCyc, so a group may be only a fragment of its pathway.

- malonyl-CoA + palmitoyl-CoA → pmet_HMR_2190 in the cytosol. (arm), encoded by ELOVL5 or ELOVL1 or ELOVL4 or ELOVL3 or ELOVL7 or ELOVL6 or ELOVL2.
- 3-oxooctadecanoyl-CoA [cytosol] + H+ [cytosol] + NADPH [cytosol] + 4.78927e-05 prot_Q53GQ0 [extracellular] → 3-hydroxyoctadecanoyl-CoA [cytosol] + NADP+ [cytosol]. (No1), encoded by HSD17B12.
- 3-hydroxyoctadecanoyl-CoA → pmet_HMR_2193 in the cytosol. (arm), encoded by HACD3 or HIGD2A or HACD1 or HACD4 or HACD2.
- (2E)-octadecenoyl-CoA + H+ + NADPH → pmet_HMR_2194 in the cytosol. (arm), encoded by TECR or TECRL.
- malonyl-CoA + stearoyl-CoA → pmet_HMR_2201 in the cytosol. (arm), encoded by ELOVL5 or ELOVL1 or ELOVL4 or ELOVL3 or ELOVL7 or ELOVL6 or ELOVL2.
- 3-oxoeicosanoyl-CoA [cytosol] + H+ [cytosol] + NADPH [cytosol] + 4.78927e-05 prot_Q53GQ0 [extracellular] → 3-hydroxyeicosanoyl-CoA [cytosol] + NADP+ [cytosol]. (No1), encoded by HSD17B12.
- 3-hydroxyeicosanoyl-CoA → pmet_HMR_2203 in the cytosol. (arm), encoded by HACD3 or HIGD2A or HACD1 or HACD4 or HACD2.
- (2E)-eicosenoyl-CoA + H+ + NADPH → pmet_HMR_2204 in the cytosol. (arm), encoded by TECR or TECRL.
- eicosanoyl-CoA + malonyl-CoA → pmet_HMR_2205 in the cytosol. (arm), encoded by ELOVL5 or ELOVL1 or ELOVL4 or ELOVL3 or ELOVL7 or ELOVL6 or ELOVL2.
- 3-oxodocosanoyl-CoA [cytosol] + H+ [cytosol] + NADPH [cytosol] + 4.78927e-05 prot_Q53GQ0 [extracellular] → 3-hydroxydocosanoyl-CoA [cytosol] + NADP+ [cytosol]. (No1), encoded by HSD17B12.
- 3-hydroxydocosanoyl-CoA → pmet_HMR_2209 in the cytosol. (arm), encoded by HACD3 or HIGD2A or HACD1 or HACD4 or HACD2.
- (2E)-docosenoyl-CoA + H+ + NADPH → pmet_HMR_2210 in the cytosol. (arm), encoded by TECR or TECRL.
- docosanoyl-CoA + malonyl-CoA → pmet_HMR_2211 in the cytosol. (arm), encoded by ELOVL5 or ELOVL1 or ELOVL4 or ELOVL3 or ELOVL7 or ELOVL6 or ELOVL2.
- 3-oxotetracosanoyl-CoA [cytosol] + H+ [cytosol] + NADPH [cytosol] + 4.78927e-05 prot_Q53GQ0 [extracellular] → 3-hydroxytetracosanoyl-CoA [cytosol] + NADP+ [cytosol]. (No1), encoded by HSD17B12.
- 3-hydroxytetracosanoyl-CoA → pmet_HMR_2213 in the cytosol. (arm), encoded by HACD3 or HIGD2A or HACD1 or HACD4 or HACD2.
- (2E)-tetracosenoyl-CoA + H+ + NADPH → pmet_HMR_2214 in the cytosol. (arm), encoded by TECR or TECRL.
- malonyl-CoA + tetracosanoyl-CoA → pmet_HMR_2215 in the cytosol. (arm), encoded by ELOVL5 or ELOVL1 or ELOVL4 or ELOVL3 or ELOVL7 or ELOVL6 or ELOVL2.
- 3-oxohexacosanoyl-CoA [cytosol] + H+ [cytosol] + NADPH [cytosol] + 4.78927e-05 prot_Q53GQ0 [extracellular] → 3-hydroxyhexacosanoyl-CoA [cytosol] + NADP+ [cytosol]. (No1), encoded by HSD17B12.
- 3-hydroxyhexacosanoyl-CoA → pmet_HMR_2218 in the cytosol. (arm), encoded by HACD3 or HIGD2A or HACD1 or HACD4 or HACD2.
- (2E)-hexacosenoyl-CoA + H+ + NADPH → pmet_HMR_2219 in the cytosol. (arm), encoded by TECR or TECRL.

Genes: ELOVL5, ELOVL1, ELOVL4, ELOVL3, ELOVL7, ELOVL6, ELOVL2, HSD17B12, HACD3, HIGD2A, HACD1, HACD4, HACD2, TECR, TECRL